Organism: Mus musculus
Category: Metabolite Pathway / Metabolic

## Description
A triglyceride (TG, triacylglycerol, TAG, or triacylglyceride) is an ester derived from glycerol and three fatty acids. Triglycerides are the main constituents of body fat in humans and other animals, as well as vegetable fat. They are also present in the blood to enable the bidirectional transference of adipose fat and blood glucose from the liver, and are a major component of human skin oils (Wikipedia). De novo biosynthesis of triglycerides is also known as the phosphatidic acid pathway, and it is mainly associated with the liver and adipose tissue. All membrane-localized enzymes are coloured dark green in the image. First, dihydroxyacetone phosphate (or glycerone phosphate) from glycolysis is used by the cytosolic enzyme glycerol-3-phosphate dehydrogenase [NAD(+)] to synthesize sn-glycerol 3-phosphate. Second, the mitochondrial outer membrane enzyme glycerol-3-phosphate acyltransferase esterifies an acyl-group to the sn-1 position of sn-glycerol 3-phosphate to form 1-acyl-sn-glycerol 3-phosphate (lysophosphatidic acid or LPA). The next three steps are localized to the endoplasmic reticulum membrane. The enzyme 1-acyl-sn-glycerol-3-phosphate acyltransferase converts LPA into phosphatidic acid (1,2-diacyl-sn-glycerol 3-phosphate) by esterifying an acyl-group to the sn-2 position of the glycerol backbone. Next, magnesium-dependent phosphatidate phosphatase catalyzes the conversion of phosphatidic acid into diacylglycerol. Last, the enzyme diacylglycerol O-acyltransferase synthesizes triacylglycerol from diacylglycerol and a fatty acyl-CoA.

## Proteins
Diacylglycerol O-acyltransferase 1 (Dgat1, Q9Z2A7); Glycerol-3-phosphate acyltransferase 1, mitochondrial (Gpam, Q61586); Phosphatidate phosphatase LPIN1 (Lpin1, Q91ZP3); 1-acyl-sn-glycerol-3-phosphate acyltransferase beta (Agpat2, Q8K3K7); Glycerol-3-phosphate dehydrogenase [NAD(+)], cytoplasmic (Gpd1, P13707)

## Metabolites
Coenzyme A; DG(14:1(9Z)/16:0/0:0); Dihydroxyacetone phosphate; Eicosanoyl-CoA; Glycerol 3-phosphate; Hydrogen Ion; LPA(14:1(9Z)/0:0); Myristoleoyl-CoA; NAD; NADH; PA(14:1(9Z)/16:0); Palmityl-CoA; Phosphate; TG(14:1(9Z)/16:0/20:0); Water

## Steps
1. NADH + Dihydroxyacetone phosphate + Hydrogen Ion => NAD + Glycerol 3-phosphate; catalysed by Glycerol-3-phosphate dehydrogenase [NAD(+)], cytoplasmic (Gpd1)
2. Myristoleoyl-CoA + Glycerol 3-phosphate => Coenzyme A + LPA(14:1(9Z)/0:0); catalysed by Glycerol-3-phosphate acyltransferase 1, mitochondrial (Gpam)
3. Transport: LPA(14:1(9Z)/0:0) [Mitochondrial Outer Membrane] => LPA(14:1(9Z)/0:0) [Endoplasmic Reticulum Membrane]
4. Palmityl-CoA + LPA(14:1(9Z)/0:0) => Coenzyme A + PA(14:1(9Z)/16:0); catalysed by 1-acyl-sn-glycerol-3-phosphate acyltransferase beta (Agpat2)
5. Water + PA(14:1(9Z)/16:0) => Phosphate + DG(14:1(9Z)/16:0/0:0); catalysed by Phosphatidate phosphatase LPIN1 (Lpin1)
6. Eicosanoyl-CoA + DG(14:1(9Z)/16:0/0:0) => Coenzyme A + TG(14:1(9Z)/16:0/20:0); catalysed by Diacylglycerol O-acyltransferase 1 (Dgat1)

## Linked pathways
Glycolysis via Dihydroxyacetone phosphate

## References
PMID 8944226, PMID 3027100, PMID 3755721, PMID 3015943, PMID 11792863, PMID 11138012, PMID 16141072

Pathway: De Novo Triacylglycerol Biosynthesis TG(14:1(9Z)/16:0/20:0) (SMP0064401, PW065411)